E_rectale_ATCC33656 (cumbof/muODE): L-tyrosine degradation V (Stickland reaction)
Organism: an organism or community that the file does not name
15 reactions and 4 genes.

1. methionine aminotransferase, EC 2.6.1.1, 2.6.1.57, 2.6.1.5, 2.6.1.27
   L-Tyrosine + 4-methylthio 2-oxobutyrate <=> L-Methionine + p-hydroxyphenylpyruvate  (cytosol)
   Genes: NC_012781_1_2262 or NC_012781_1_2662 or NC_012781_1_481

2. 2-keto-4-methylthiobutyrate transamination, EC 2.6.1.1, 2.6.1.57, 2.6.1.27
   L-Glutamate + 4-methylthio 2-oxobutyrate <=> 2-Oxoglutarate + L-Methionine  (cytosol)
   Genes: NC_012781_1_2262 or NC_012781_1_2662 or NC_012781_1_481

3. L-Aspartate:2-oxoglutarate aminotransferase, EC 2.6.1.1, 2.6.1.57, 2.6.1.27
   2-Oxoglutarate + L-Aspartate <=> L-Glutamate + Oxaloacetate  (cytosol)
   Genes: NC_012781_1_2262 or NC_012781_1_2662 or NC_012781_1_481

4. L-Tryptophan:2-oxoglutarate aminotransferase, EC 2.6.1.1, 2.6.1.57, 2.6.1.27
   2-Oxoglutarate + L-Tryptophan <=> L-Glutamate + Indolepyruvate  (cytosol)
   Genes: NC_012781_1_2262 or NC_012781_1_2662 or NC_012781_1_481

5. L-Phenylalanine:2-oxoglutarate aminotransferase, EC 2.6.1.1, 2.6.1.57, 2.6.1.27
   2-Oxoglutarate + L-Phenylalanine <=> L-Glutamate + Phenylpyruvate  (cytosol)
   Genes: NC_012781_1_2262 or NC_012781_1_2662 or NC_012781_1_481

6. L-Tyrosine:2-oxoglutarate aminotransferase, EC 2.6.1.1, 2.6.1.57, 2.6.1.27
   2-Oxoglutarate + L-Tyrosine <=> L-Glutamate + p-hydroxyphenylpyruvate  (cytosol)
   Genes: NC_012781_1_2262 or NC_012781_1_2662 or NC_012781_1_481

7. L-Cysteine:2-oxoglutarate aminotransferase, EC 2.6.1.1, 2.6.1.57, 2.6.1.27
   2-Oxoglutarate + L-Cysteine <=> L-Glutamate + Mercaptopyruvate  (cytosol)
   Genes: NC_012781_1_2262 or NC_012781_1_2662 or NC_012781_1_481

8. L-Cysteate:2-oxoglutarate aminotransferase, EC 2.6.1.1, 2.6.1.57, 2.6.1.27
   2-Oxoglutarate + L-Cysteate <=> L-Glutamate + 3-Sulfopyruvate  (cytosol)
   Genes: NC_012781_1_2262 or NC_012781_1_2662 or NC_012781_1_481

9. 3-Sulfino-L-alanine:2-oxoglutarate aminotransferase, EC 2.6.1.1, 2.6.1.57, 2.6.1.27
   2-Oxoglutarate + 3-Sulfinoalanine <=> L-Glutamate + 3-Sulfinopyruvate  (cytosol)
   Genes: NC_012781_1_2262 or NC_012781_1_2662 or NC_012781_1_481

10. 5-Hydroxy-L-tryptophan:2-oxoglutarate aminotransferase, EC 2.6.1.1, 2.6.1.57, 2.6.1.27
   2-Oxoglutarate + 5-Hydroxy-L-tryptophan <=> L-Glutamate + 5-Hydroxyindolepyruvate  (cytosol)
   Genes: NC_012781_1_2262 or NC_012781_1_2662 or NC_012781_1_481

11. L-erythro-4-Hydroxyglutamate:2-oxoglutarate aminotransferase, EC 2.6.1.1, 2.6.1.57, 2.6.1.27
   2-Oxoglutarate + (2S,4R)-2-amino-4-hydroxypentanedioate <=> L-Glutamate + (2R)-2-hydroxy-4-oxopentanedioate  (cytosol)
   Genes: NC_012781_1_2262 or NC_012781_1_2662 or NC_012781_1_481

12. L-arogenate:2-oxoglutarate aminotransferase, EC 2.6.1.1, 2.6.1.57, 2.6.1.27
   Oxaloacetate + Pretyrosine <=> L-Aspartate + Prephenate  (cytosol)
   Genes: NC_012781_1_2262 or NC_012781_1_2662 or NC_012781_1_481

13. 3-(aryl)acrylate reductase, EC 1.3.8.15
   ETF-Reduced + (E)-Cinnamate => H+ + ETF-Oxidized + Phenylpropanoate  (cytosol)
   Genes: NC_012781_1_638

14. 3-(aryl)acrylate reductase, EC 1.3.8.15
   ETF-Reduced + (2E)-3-(1H-indol-3-yl)prop-2-enoate => H+ + ETF-Oxidized + 3-(1H-indol-3-yl)propanoate  (cytosol)
   Genes: NC_012781_1_638

15. 3-(aryl)acrylate reductase, EC 1.3.8.15
   ETF-Reduced + 4-Coumarate => H+ + ETF-Oxidized + Phloretate  (cytosol)
   Genes: NC_012781_1_638